Cardiolipin Biosynthesis CL(16:0/18:0/18:1(9Z)/20:1(13Z)) (SMP0011742, PW012600)

Organism: Saccharomyces cerevisiae
Category: Metabolite Pathway / Metabolic

Description:
The biosynthesis of cardiolipin (CL) begins in the endoplasmic reticulum. Glycerone phosphate interacts with an NADPH resulting in the release of NADP and glycerol 3-phosphate. Glycerol 3-phosphate reacts with glycerol-3-phosphate O-acyltransferase resulting in the release of 1-acyl-sn-glycerol 3-phosphate (lysophosphatidic acid or LysoPA). The resulting compound reacts with an acyl-CoA via lysophosphatidate acyltransferase, resulting in the release of a phosphatidic acid (PA or 1,2-diacyl-sn-glycerol 3-phosphate). Phosphatidic acid is transported to the mitochondrial outer membrane. Once in, it gets transported into the mitochondrial inner membrane. The phosphatidic acid reacts with cytidine triphosphate through a phosphatidate cytidyltransferase resulting in the release of a CDP-diacylglycerol (CDP-DG). The resulting compound reacts with a glycerol 3-phosphate through a CDP-diacylglycerol-glycerol-3-phosphate 3-phosphatidyltransferase resulting in the release of cytidine monophosphate and phosphatidylglycerophosphate (PGP). PGP reacts with phosphatidylglycerophosphatase GEP4 resulting in the release of phosphatidylglycerol (PG). PG reacts with a CDP-DG through a cardiolipin synthase resulting in the release of CL and cytidine monophosphate. Cardiolipin remodelling begins with the removal of an acyl chain to form 1-monolysocardiolipin (1-MLCL) via the lipase Cld1p. This is followed by the enzyme Taz1p transferring an acyl chain from a phospholipid (e.g. phosphatidylcholine) to reform cardiolipin.

Proteins:
Glycerol-3-phosphate O-acyltransferase 2 (GPT2, P36148); Glycerol-3-phosphate O-acyltransferase 1 (SCT1, P32784); acyl-CoA:lyso-phospholipid acyltransferase (ALE1, Q08548); Probable 1-acyl-sn-glycerol-3-phosphate acyltransferase (SLC1, P33333); Lipase 4 (TGL4, P36165); Lysophosphatidic acid:oleoyl-CoA acyltransferase 1 (LOA1, Q06508); Lipase 5 (TGL5, Q12043); CDP-diacylglycerol--glycerol-3-phosphate 3-phosphatidyltransferase (PGS1, P25578); Phosphatidate cytidylyltransferase, mitochondrial (TAM41, P53230); Phosphatidylglycerophosphatase GEP4, mitochondrial (GEP4, P38812); Protein UPS1, mitochondrial (UPS1, Q05776); Mitochondrial distribution and morphology protein 34 (MDM34, P53083); Phosphatidate cytidylyltransferase (CDS1, P38221); Mitochondrial distribution and morphology protein 35 (MDM35, O60200); Maintenance of mitochondrial morphology protein 1 (MMM1, P41800); Mitochondrial distribution and morphology protein 10 (MDM10, P18409); Mitochondrial distribution and morphology protein 12 (MDM12, Q92328); Cardiolipin synthase (CMP-forming) (CRD1, Q07560); lipase Cldp1 (CENPK1137D_3078, N1P9W4); transacylase Taz1p (CENPK1137D_1833, N1NWI7)

Metabolites:
(2E)-Hexadecenoyl-CoA; 1-MLCL(0:0/16:0/16:0/16:0); 1-palmitoylglycerol 3-phosphate; 2-MLCL(16:0/16:0/16:0/0:0); CDP-DG(16:0/18:0); CDP-DG(18:1(9Z)/20:1(13Z)); CL(16:0/18:0/18:1(9Z)/20:1(13Z)); Coenzyme A; Cytidine monophosphate; Cytidine triphosphate; Glycerol 3-phosphate; Glycerone phosphate; Hydrogen Ion; NADP; NADPH; PA(16:0/18:0); PG(16:0/18:0); PGP(16:0/18:0); Palmityl-CoA; Phosphate; Pyrophosphate; Water

Steps:
1. Hydrogen Ion + Glycerone phosphate + NADPH => NADP + Glycerol 3-phosphate
2. (2E)-Hexadecenoyl-CoA + Glycerol 3-phosphate => Coenzyme A + 1-palmitoylglycerol 3-phosphate; enzyme: Glycerol-3-phosphate O-acyltransferase (GPT2, SCT1)
3. Palmityl-CoA + 1-palmitoylglycerol 3-phosphate => Coenzyme A + PA(16:0/18:0); enzyme: oleoyl-CoA: lysophosphatidate acyltransferase (LOA1, ALE1, TGL4, SLC1, TGL5)
4. Transport: PA(16:0/18:0) [Mitochondrial Outer Membrane] => PA(16:0/18:0) [Inner Membrane]; transporter: Ups1/Mdm35p heterodimer (UPS1, MDM35)
5. Transport: PA(16:0/18:0) [Endoplasmic Reticulum] => PA(16:0/18:0) [Mitochondrial Outer Membrane]; transporter: ERMES COMPLEX (MMM1, MDM12, MDM10, MDM34)
6. PA(16:0/18:0) + Cytidine triphosphate + Hydrogen Ion => CDP-DG(16:0/18:0) + Pyrophosphate; enzyme: Phosphatidate cytidylyltransferase (CDS1, TAM41); EC 2.7.7.41
7. CDP-DG(16:0/18:0) + Glycerol 3-phosphate => Cytidine monophosphate + Hydrogen Ion + PGP(16:0/18:0); enzyme: CDP-diacylglycerol--glycerol-3-phosphate 3-phosphatidyltransferase (PGS1); EC 2.7.8.5
8. Water + PGP(16:0/18:0) => PG(16:0/18:0) + Phosphate; enzyme: Phosphatidylglycerophosphatase GEP4, mitochondrial (GEP4); EC 3.1.3.27
9. CDP-DG(18:1(9Z)/20:1(13Z)) + PG(16:0/18:0) => Cytidine monophosphate + Hydrogen Ion + CL(16:0/18:0/18:1(9Z)/20:1(13Z)); enzyme: Cardiolipin synthase (CMP-forming) (CRD1); EC 2.7.8.41
10. CL(16:0/18:0/18:1(9Z)/20:1(13Z)) => CL(16:0/18:0/18:1(9Z)/20:1(13Z)) (the change is not specified)
11. CL(16:0/18:0/18:1(9Z)/20:1(13Z)) => 1-MLCL(0:0/16:0/16:0/16:0); enzyme: lipase Cldp1 (CENPK1137D_3078)
12. 1-MLCL(0:0/16:0/16:0/16:0) => 2-MLCL(16:0/16:0/16:0/0:0)
13. 2-MLCL(16:0/16:0/16:0/0:0) => 2-MLCL(16:0/16:0/16:0/0:0) (the change is not specified)
14. 2-MLCL(16:0/16:0/16:0/0:0) => CL(16:0/18:0/18:1(9Z)/20:1(13Z)); enzyme: transacylase Taz1p (CENPK1137D_1833)

References:
PMID 24184646, PMID 8196651, PMID 7961476, PMID 15210723, PMID 7476212, PMID 8789261, PMID 9169874, PMID 11544256, PMID 8196765, PMID 24374639, PMID 7608137, PMID 1332308, PMID 8972579